Fluorobenzoate degradation - Novosphingobium sp. P6W
KEGG pathway nov00364
Organism: Novosphingobium sp. P6W (Prokaryotes > Bacteria > Alphaproteobacteria > Novosphingobium)
Genes are placed on KEGG's reference pathway by orthology. The organism may not use every step.
Only part of this genome's gene assignments is listed here.
Class: Metabolism > Xenobiotics biodegradation and metabolism

Reactions
5-Fluoromuconolactone => 2-Maleylacetate. 5-Fluoromuconolactone + H2O <=> 2-Maleylacetate + Hydrofluoric acid (R08120, EC 3.1.1.45). Catalysed by carboxymethylenebutenolidase: TQ38_000600, TQ38_002875, TQ38_019655.
4-Fluoromuconolactone => 2-Maleylacetate. 4-Fluoromuconolactone + H2O <=> 2-Maleylacetate + Hydrofluoric acid (R08121, EC 3.1.1.45). Catalysed by carboxymethylenebutenolidase: TQ38_000600, TQ38_002875, TQ38_019655.
